Riboflavin metabolism in Gardnerella vaginalis
Subsystem of 2702.466 (emmamglass/bacterialvaginosis_interactions), a genome-scale metabolic model of Gardnerella vaginalis. It holds 4 reactions and 3 genes.
The model file names no subsystems; reactions are grouped by the subsystem or pathway that their identifiers have in BiGG, VMH, KEGG or MetaCyc, so a group may be only a fragment of its pathway.
The model names genes by KEGG entries, such as gvg:HMPREF0421_20346. These are probably homologs, not this organism's own genes.

reaction | equation | compartment | EC | gene rule | PMID
ATP:riboflavin 5'-phosphotransferase | Riboflavin + ATP ⇌ FMN + ADP | cytosol | 2.7.1.26 | gvg:HMPREF0421_20346 or sbr:SY1_23010 | -
ATP:FMN adenylyltransferase | ATP + FMN → FAD + PPi | cytosol | 2.7.7.2 | gvg:HMPREF0421_20346 or sbr:SY1_23010 | -
5-amino-6-(5-phosphoribitylamino)uracil phosphatase | 5-Amino-6--5-phosphoribitylaminouracil + H2O → 4--1-D-Ribitylamino-5-aminouracil + Phosphate | cytosol | 3.1.3.-, 3.1.3.104 | fpei:C4N17_02790 | -
FAD nucleotidohydrolase | FAD + H2O → FMN + AMP + 2 H+ | cytosol | 3.6.1.18, 3.6.1.9 | - | -